A KEGG organism pathway
Organism: Variovorax paradoxus EPS (Prokaryotes > Bacteria > Betaproteobacteria > Variovorax)
Genes are placed on KEGG's reference pathway by orthology. The organism may not use every step.

Reactions
- UDP-N-acetyl-alpha-D-glucosamine => UDP-N-acetyl-3-(1-carboxyvinyl)-D-glucosamine. Phosphoenolpyruvate + UDP-N-acetyl-alpha-D-glucosamine <=> UDP-N-acetyl-3-(1-carboxyvinyl)-D-glucosamine + Orthophosphate (R00660, EC 2.5.1.7). Catalysed by UDP-N-acetylglucosamine 1-carboxyvinyltransferase: Varpa_2324, Varpa_1249.
- UDP-N-acetyl-3-(1-carboxyvinyl)-D-glucosamine => UDP-N-acetylmuramate. UDP-N-acetylmuramate + NAD+ <=> UDP-N-acetyl-3-(1-carboxyvinyl)-D-glucosamine + NADH + H+ (R03191, EC 1.3.1.98). Catalysed by UDP-N-acetylmuramate dehydrogenase: Varpa_4362.
- UDP-N-acetylmuramate => UDP-N-acetylmuramoyl-L-alanine. ATP + UDP-N-acetylmuramate + L-Alanine <=> ADP + Orthophosphate + UDP-N-acetylmuramoyl-L-alanine (R03193, EC 6.3.2.8). Catalysed by UDP-N-acetylmuramate--alanine ligase: Varpa_0980.
- UDP-N-acetylmuramoyl-L-alanine => UDP-N-acetylmuramoyl-L-alanyl-D-glutamate. ATP + UDP-N-acetylmuramoyl-L-alanine + D-Glutamate <=> ADP + Orthophosphate + UDP-N-acetylmuramoyl-L-alanyl-D-glutamate (R02783, EC 6.3.2.9). Catalysed by UDP-N-acetylmuramoylalanine--D-glutamate ligase: Varpa_0977.
- UDP-N-acetylmuramoyl-L-alanyl-gamma-D-glutamyl-L-lysine + D-Alanyl-D-alanine => UDPMurNAc(oyl-L-Ala-D-gamma-Glu-L-Lys-D-Ala-D-Ala). ATP + UDP-N-acetylmuramoyl-L-alanyl-gamma-D-glutamyl-L-lysine + D-Alanyl-D-alanine <=> ADP + Orthophosphate + UDPMurNAc(oyl-L-Ala-D-gamma-Glu-L-Lys-D-Ala-D-Ala) (R04573, EC 6.3.2.10). Catalysed by UDP-N-acetylmuramoyl-tripeptide--D-alanyl-D-alanine ligase: Varpa_0975.
- UDPMurNAc(oyl-L-Ala-D-gamma-Glu-L-Lys-D-Ala-D-Ala) + di-trans,poly-cis-Undecaprenyl phosphate => MurAc(oyl-L-Ala-D-gamma-Glu-L-Lys-D-Ala-D-Ala)-diphospho-undecaprenol. UDPMurNAc(oyl-L-Ala-D-gamma-Glu-L-Lys-D-Ala-D-Ala) + di-trans,poly-cis-Undecaprenyl phosphate <=> UMP + MurAc(oyl-L-Ala-D-gamma-Glu-L-Lys-D-Ala-D-Ala)-diphospho-undecaprenol (R05629, EC 2.7.8.13). Catalysed by phospho-N-acetylmuramoyl-pentapeptide-transferase: Varpa_0976.
- MurAc(oyl-L-Ala-D-gamma-Glu-L-Lys-D-Ala-D-Ala)-diphospho-undecaprenol => Undecaprenyl-diphospho-N-acetylmuramoyl-(N-acetylglucosamine)-L-alanyl-gamma-D-glutamyl-L-lysyl-D-alanyl-D-alanine. MurAc(oyl-L-Ala-D-gamma-Glu-L-Lys-D-Ala-D-Ala)-diphospho-undecaprenol + UDP-N-acetyl-alpha-D-glucosamine <=> Undecaprenyl-diphospho-N-acetylmuramoyl-(N-acetylglucosamine)-L-alanyl-gamma-D-glutamyl-L-lysyl-D-alanyl-D-alanine + UDP (R05662, EC 2.4.1.227). Catalysed by UDP-N-acetylglucosamine--N-acetylmuramyl-(pentapeptide) pyrophosphoryl-undecaprenol N-acetylglucosamine transferase: Varpa_0979.
- UDP-N-acetylmuramoyl-L-alanyl-D-glutamate => UDP-N-acetylmuramoyl-L-alanyl-gamma-D-glutamyl-meso-2,6-diaminopimelate. ATP + UDP-N-acetylmuramoyl-L-alanyl-D-glutamate + meso-2,6-Diaminoheptanedioate <=> ADP + Orthophosphate + UDP-N-acetylmuramoyl-L-alanyl-gamma-D-glutamyl-meso-2,6-diaminopimelate (R02788, EC 6.3.2.13). Catalysed by UDP-N-acetylmuramoyl-L-alanyl-D-glutamate--2,6-diaminopimelate ligase: Varpa_0974.
- UDP-N-acetylmuramoyl-L-alanyl-gamma-D-glutamyl-meso-2,6-diaminopimelate + D-Alanyl-D-alanine => UDP-N-acetylmuramoyl-L-alanyl-D-glutamyl-6-carboxy-L-lysyl-D-alanyl-D-alanine. ATP + UDP-N-acetylmuramoyl-L-alanyl-gamma-D-glutamyl-meso-2,6-diaminopimelate + D-Alanyl-D-alanine <=> ADP + Orthophosphate + UDP-N-acetylmuramoyl-L-alanyl-D-glutamyl-6-carboxy-L-lysyl-D-alanyl-D-alanine (R04617, EC 6.3.2.10). Catalysed by UDP-N-acetylmuramoyl-tripeptide--D-alanyl-D-alanine ligase: Varpa_0975.
- UDP-N-acetylmuramoyl-L-alanyl-D-glutamyl-6-carboxy-L-lysyl-D-alanyl-D-alanine + di-trans,poly-cis-Undecaprenyl phosphate => Undecaprenyl-diphospho-N-acetylmuramoyl-L-alanyl-D-glutamyl-meso-2,6-diaminopimeloyl-D-alanyl-D-alanine. UDP-N-acetylmuramoyl-L-alanyl-D-glutamyl-6-carboxy-L-lysyl-D-alanyl-D-alanine + di-trans,poly-cis-Undecaprenyl phosphate <=> UMP + Undecaprenyl-diphospho-N-acetylmuramoyl-L-alanyl-D-glutamyl-meso-2,6-diaminopimeloyl-D-alanyl-D-alanine (R05630, EC 2.7.8.13). Catalysed by phospho-N-acetylmuramoyl-pentapeptide-transferase: Varpa_0976.
- Undecaprenyl-diphospho-N-acetylmuramoyl-L-alanyl-D-glutamyl-meso-2,6-diaminopimeloyl-D-alanyl-D-alanine => Undecaprenyl-diphospho-N-acetylmuramoyl-(N-acetylglucosamine)-L-alanyl-D-glutamyl-meso-2,6-diaminopimeloyl-D-alanyl-D-alanine. Undecaprenyl-diphospho-N-acetylmuramoyl-L-alanyl-D-glutamyl-meso-2,6-diaminopimeloyl-D-alanyl-D-alanine + UDP-N-acetyl-alpha-D-glucosamine <=> Undecaprenyl-diphospho-N-acetylmuramoyl-(N-acetylglucosamine)-L-alanyl-D-glutamyl-meso-2,6-diaminopimeloyl-D-alanyl-D-alanine + UDP (R05032, EC 2.4.1.227). Catalysed by UDP-N-acetylglucosamine--N-acetylmuramyl-(pentapeptide) pyrophosphoryl-undecaprenol N-acetylglucosamine transferase: Varpa_0979.
- UDP-N-acetyl-3-(1-carboxyvinyl)-D-glucosamine => UDP-N-acetylmuramate. UDP-N-acetylmuramate + NADP+ <=> UDP-N-acetyl-3-(1-carboxyvinyl)-D-glucosamine + NADPH + H+ (R03192, EC 1.3.1.98). Catalysed by UDP-N-acetylmuramate dehydrogenase: Varpa_4362.
- D-Alanine <=> D-Alanyl-D-alanine. ATP + 2 D-Alanine <=> ADP + Orthophosphate + D-Alanyl-D-alanine (R01150, EC 6.3.2.4). Catalysed by D-alanine-D-alanine ligase: Varpa_0981.
- trans,trans-Farnesyl diphosphate => di-trans,poly-cis-Undecaprenyl diphosphate. trans,trans-Farnesyl diphosphate + 8 Isopentenyl diphosphate <=> di-trans,poly-cis-Undecaprenyl diphosphate + 8 Diphosphate (R06447, EC 2.5.1.31). Catalysed by undecaprenyl diphosphate synthase: Varpa_3323.
- di-trans,poly-cis-Undecaprenyl diphosphate => di-trans,poly-cis-Undecaprenyl phosphate. di-trans,poly-cis-Undecaprenyl diphosphate + H2O <=> di-trans,poly-cis-Undecaprenyl phosphate + Orthophosphate (R05627, EC 3.6.1.27). Catalysed by undecaprenyl-diphosphatase: Varpa_4144; undecaprenyl-diphosphatase: Varpa_2347.

Other genes on the map
- Varpa_0991: monofunctional biosynthetic peptidoglycan transglycosylase [K03814; EC 2.4.99.28]
- Varpa_1225: penicillin-binding protein, 1A family [K05366; EC 2.4.99.28, 3.4.16.4]
- Varpa_0026: penicillin-binding protein, 1A family [K05366; EC 2.4.99.28, 3.4.16.4]
- Varpa_0020: glycosyl transferase family 51 [K05366; EC 2.4.99.28, 3.4.16.4]
- Varpa_1463: penicillin-binding protein 1C [K05367; EC 2.4.99.28]
- Varpa_5981: penicillin-binding protein 1C [K05367; EC 2.4.99.28]
- Varpa_0296: penicillin-binding protein 2 [K05515; EC 3.4.16.4]
- Varpa_0973: Peptidoglycan glycosyltransferase [K03587; EC 3.4.16.4]
- Varpa_3532: Peptidoglycan glycosyltransferase [K03587; EC 3.4.16.4]
- Varpa_5600: Beta-lactamase [K07258; EC 3.4.16.4]
- Varpa_5807: D-alanyl-D-alanine carboxypeptidase/D-alanyl-D-alanine-endopeptidase [K07259; EC 3.4.16.4, 3.4.21.-]

The pathway described above: Peptidoglycan biosynthesis - Variovorax paradoxus EPS
KEGG pathway vpe00550
Class: Metabolism > Glycan biosynthesis and metabolism
